# Biosynthesis of amino acids - Corynebacterium gottingense
KEGG pathway cgoi01230
Organism: Corynebacterium gottingense (Prokaryotes > Bacteria > Actinomycetota > Corynebacterium)
The steps and any description are KEGG's general ones. This genome's genes are matched to them by orthology.
Only part of this genome's gene assignments is listed here.
Class: Pathway map

[Valine/isoleucine biosynthesis, pyruvate => valine / 2-oxobutanoate => isoleucine (module M00019, complete in this genome)]
Step 1: Pyruvate => (S)-2-Acetolactate. (S)-2-Acetolactate + CO2 <=> 2 Pyruvate (R00226, EC 2.2.1.6). Catalysed by acetolactate synthase I/II/III large subunit: ilvB (CGOTT_05180); acetolactate synthase I/III small subunit: ilvH (CGOTT_05185).
Step 2: (S)-2-Acetolactate <=> 3-Hydroxy-3-methyl-2-oxobutanoic acid (R05071, EC 1.1.1.86). Catalysed by ketol-acid reductoisomerase: ilvC (CGOTT_05190).
Step 3: 3-Hydroxy-3-methyl-2-oxobutanoic acid => (R)-2,3-Dihydroxy-3-methylbutanoate. (R)-2,3-Dihydroxy-3-methylbutanoate + NADP+ <=> 3-Hydroxy-3-methyl-2-oxobutanoic acid + NADPH + H+ (R04440, EC 1.1.1.86). Catalysed by ketol-acid reductoisomerase: ilvC.
Alternative to steps 2-3: (S)-2-Acetolactate => (R)-2,3-Dihydroxy-3-methylbutanoate. (R)-2,3-Dihydroxy-3-methylbutanoate + NADP+ <=> (S)-2-Acetolactate + NADPH + H+ (R04439, EC 1.1.1.86). Catalysed by ketol-acid reductoisomerase: ilvC.
Step 4: (R)-2,3-Dihydroxy-3-methylbutanoate => 3-Methyl-2-oxobutanoic acid. (R)-2,3-Dihydroxy-3-methylbutanoate <=> 3-Methyl-2-oxobutanoic acid + H2O (R04441, EC 4.2.1.9). Catalysed by dihydroxy-acid dehydratase: ilvD (CGOTT_05130).
Step 5: 3-Methyl-2-oxobutanoic acid <=> L-Valine. L-Valine + 2-Oxoglutarate <=> 3-Methyl-2-oxobutanoic acid + L-Glutamate (R01214, EC 2.6.1.42). Catalysed by branched-chain amino acid aminotransferase: ilvE (CGOTT_08045).
Step 6: New starting compound: 2-Oxobutanoate => (S)-2-Aceto-2-hydroxybutanoate. Pyruvate + 2-Oxobutanoate <=> (S)-2-Aceto-2-hydroxybutanoate + CO2 (R08648, EC 2.2.1.6). Catalysed by acetolactate synthase I/II/III large subunit: ilvB; acetolactate synthase I/III small subunit: ilvH.
Step 7: (S)-2-Aceto-2-hydroxybutanoate <=> (R)-3-Hydroxy-3-methyl-2-oxopentanoate (R05069, EC 1.1.1.86). Catalysed by ketol-acid reductoisomerase: ilvC.
Step 8: (R)-3-Hydroxy-3-methyl-2-oxopentanoate => (R)-2,3-Dihydroxy-3-methylpentanoate. (R)-2,3-Dihydroxy-3-methylpentanoate + NADP+ <=> (R)-3-Hydroxy-3-methyl-2-oxopentanoate + NADPH + H+ (R05068, EC 1.1.1.86). Catalysed by ketol-acid reductoisomerase: ilvC.
Step 9: (R)-2,3-Dihydroxy-3-methylpentanoate => (S)-3-Methyl-2-oxopentanoic acid. (R)-2,3-Dihydroxy-3-methylpentanoate <=> (S)-3-Methyl-2-oxopentanoic acid + H2O (R05070, EC 4.2.1.9). Catalysed by dihydroxy-acid dehydratase: ilvD.
Step 10: (S)-3-Methyl-2-oxopentanoic acid <=> L-Isoleucine. L-Isoleucine + 2-Oxoglutarate <=> (S)-3-Methyl-2-oxopentanoic acid + L-Glutamate (R02199, EC 2.6.1.42). Catalysed by branched-chain amino acid aminotransferase: ilvE.

[Lysine biosynthesis, succinyl-DAP pathway, aspartate => lysine (module M00016, complete in this genome)]
Step 1: L-Aspartate => 4-Phospho-L-aspartate. ATP + L-Aspartate <=> ADP + 4-Phospho-L-aspartate (R00480, EC 2.7.2.4). Catalysed by aspartate kinase: lysC (CGOTT_00740).
Step 2: 4-Phospho-L-aspartate => L-Aspartate 4-semialdehyde. L-Aspartate 4-semialdehyde + Orthophosphate + NADP+ <=> 4-Phospho-L-aspartate + NADPH + H+ (R02291, EC 1.2.1.11). Catalysed by aspartate-semialdehyde dehydrogenase: asd (CGOTT_00745).
Step 3: L-Aspartate 4-semialdehyde => (2S,4S)-4-Hydroxy-2,3,4,5-tetrahydrodipicolinate. L-Aspartate 4-semialdehyde + Pyruvate <=> (2S,4S)-4-Hydroxy-2,3,4,5-tetrahydrodipicolinate + H2O (R10147, EC 4.3.3.7). Catalysed by 4-hydroxy-tetrahydrodipicolinate synthase: dapA (CGOTT_07090).
Step 4: (2S,4S)-4-Hydroxy-2,3,4,5-tetrahydrodipicolinate => 2,3,4,5-Tetrahydrodipicolinate. 2,3,4,5-Tetrahydrodipicolinate + NAD+ + H2O <=> (2S,4S)-4-Hydroxy-2,3,4,5-tetrahydrodipicolinate + NADH + H+ (R04198, EC 1.17.1.8). Catalysed by 4-hydroxy-tetrahydrodipicolinate reductase: dapB (CGOTT_07100). Alternatively: 2,3,4,5-Tetrahydrodipicolinate + NADP+ + H2O <=> (2S,4S)-4-Hydroxy-2,3,4,5-tetrahydrodipicolinate + NADPH + H+ (R04199, EC 1.17.1.8). Catalysed by 4-hydroxy-tetrahydrodipicolinate reductase: dapB.
Step 5: 2,3,4,5-Tetrahydrodipicolinate => N-Succinyl-2-L-amino-6-oxoheptanedioate. Succinyl-CoA + 2,3,4,5-Tetrahydrodipicolinate + H2O <=> CoA + N-Succinyl-2-L-amino-6-oxoheptanedioate (R04365, EC 2.3.1.117). Catalysed by 2,3,4,5-tetrahydropyridine-2,6-dicarboxylate N-succinyltransferase: dapD1 (CGOTT_04400), dapD2 (CGOTT_04415).
Step 6: N-Succinyl-2-L-amino-6-oxoheptanedioate => N-Succinyl-LL-2,6-diaminoheptanedioate. N-Succinyl-LL-2,6-diaminoheptanedioate + 2-Oxoglutarate <=> N-Succinyl-2-L-amino-6-oxoheptanedioate + L-Glutamate (R04475, EC 2.6.1.17). Catalysed by acetylornithine/N-succinyldiaminopimelate aminotransferase: argD (CGOTT_05565).
Step 7: N-Succinyl-LL-2,6-diaminoheptanedioate => LL-2,6-Diaminoheptanedioate. N-Succinyl-LL-2,6-diaminoheptanedioate + H2O <=> Succinate + LL-2,6-Diaminoheptanedioate (R02734, EC 3.5.1.18). Catalysed by succinyl-diaminopimelate desuccinylase: dapE2 (CGOTT_04420).
Step 8: LL-2,6-Diaminoheptanedioate <=> meso-2,6-Diaminoheptanedioate (R02735, EC 5.1.1.7). Catalysed by diaminopimelate epimerase: dapF (CGOTT_06945).
Step 9: meso-2,6-Diaminoheptanedioate => L-Lysine. meso-2,6-Diaminoheptanedioate <=> L-Lysine + CO2 (R00451, EC 4.1.1.20). Catalysed by diaminopimelate decarboxylase: lysA (CGOTT_04770).

[Methionine biosynthesis, aspartate => homoserine => methionine (module M00017, complete in this genome)]
Step 1: L-Aspartate => 4-Phospho-L-aspartate. Reaction R00480 (lysC), as in step 1 of module M00016.
Step 2: 4-Phospho-L-aspartate => L-Aspartate 4-semialdehyde. Reaction R02291 (asd), as in step 2 of module M00016.
Step 3: L-Aspartate 4-semialdehyde => L-Homoserine. L-Homoserine + NAD+ <=> L-Aspartate 4-semialdehyde + NADH + H+ (R01773, EC 1.1.1.3). Catalysed by homoserine dehydrogenase: hom (CGOTT_04775). Alternatively: L-Homoserine + NADP+ <=> L-Aspartate 4-semialdehyde + NADPH + H+ (R01775, EC 1.1.1.3). Catalysed by homoserine dehydrogenase: hom.
Step 4: L-Homoserine => O-Succinyl-L-homoserine. Succinyl-CoA + L-Homoserine <=> CoA + O-Succinyl-L-homoserine (R01777, EC 2.3.1.46). Catalysed by homoserine O-acetyltransferase/O-succinyltransferase: metX (CGOTT_02315).
Step 5: O-Succinyl-L-homoserine => L-Cystathionine. O-Succinyl-L-homoserine + L-Cysteine <=> L-Cystathionine + Succinate (R03260, EC 2.5.1.48). Catalysed by cystathionine gamma-synthase: metB (CGOTT_09300).
Step 6: From the product of step 3: L-Homoserine => O-Phospho-L-homoserine. ATP + L-Homoserine <=> ADP + O-Phospho-L-homoserine (R01771, EC 2.7.1.39). Catalysed by homoserine kinase: thrB (CGOTT_04780).
Step 7: O-Phospho-L-homoserine => L-Cystathionine. Reaction R13363.
Step 8: L-Cystathionine => L-Homocysteine. L-Cystathionine + H2O <=> L-Homocysteine + Ammonia + Pyruvate (R01286, EC 4.4.1.13). Catalysed by cysteine-S-conjugate beta-lyase: patB (CGOTT_08940).
Step 9: L-Homocysteine => L-Methionine. 5-Methyltetrahydropteroyltri-L-glutamate + L-Homocysteine <=> Tetrahydropteroyltri-L-glutamate + L-Methionine (R04405, EC 2.1.1.14). Catalysed by 5-methyltetrahydropteroyltriglutamate--homocysteine methyltransferase: metE (CGOTT_00125).

[Histidine biosynthesis, PRPP => histidine (module M00026, complete in this genome)]
Step 1: 5-Phospho-alpha-D-ribose 1-diphosphate => 1-(5-Phospho-D-ribosyl)-ATP. 1-(5-Phospho-D-ribosyl)-ATP + Diphosphate <=> ATP + 5-Phospho-alpha-D-ribose 1-diphosphate (R01071, EC 2.4.2.17). Catalysed by ATP phosphoribosyltransferase: hisG (CGOTT_06000).
Step 2: 1-(5-Phospho-D-ribosyl)-ATP => Phosphoribosyl-AMP. 1-(5-Phospho-D-ribosyl)-ATP + H2O <=> Phosphoribosyl-AMP + Diphosphate (R04035, EC 3.6.1.31). Catalysed by phosphoribosyl-ATP pyrophosphohydrolase: hisE (CGOTT_06005).
Step 3: Phosphoribosyl-AMP => 5-(5-Phospho-D-ribosylaminoformimino)-1-(5-phosphoribosyl)-imidazole-4-carboxamide. Phosphoribosyl-AMP + H2O <=> 5-(5-Phospho-D-ribosylaminoformimino)-1-(5-phosphoribosyl)-imidazole-4-carboxamide (R04037, EC 3.5.4.19). Catalysed by phosphoribosyl-AMP cyclohydrolase: CGOTT_07610.
Step 4: 5-(5-Phospho-D-ribosylaminoformimino)-1-(5-phosphoribosyl)-imidazole-4-carboxamide <=> N-(5'-Phospho-D-1'-ribulosylformimino)-5-amino-1-(5''-phospho-D-ribosyl)-4-imidazolecarboxamide (R04640, EC 5.3.1.16). Catalysed by phosphoribosyl isomerase A: hisA (CGOTT_07625).
Step 5: N-(5'-Phospho-D-1'-ribulosylformimino)-5-amino-1-(5''-phospho-D-ribosyl)-4-imidazolecarboxamide => D-erythro-1-(Imidazol-4-yl)glycerol 3-phosphate. N-(5'-Phospho-D-1'-ribulosylformimino)-5-amino-1-(5''-phospho-D-ribosyl)-4-imidazolecarboxamide + L-Glutamine <=> D-erythro-1-(Imidazol-4-yl)glycerol 3-phosphate + 1-(5'-Phosphoribosyl)-5-amino-4-imidazolecarboxamide + L-Glutamate (R04558, EC 4.3.2.10). Catalysed by imidazole glycerol-phosphate synthase subunit HisF: hisF (CGOTT_07615); imidazole glycerol-phosphate synthase subunit HisH: hisH (CGOTT_07630).
Step 6: D-erythro-1-(Imidazol-4-yl)glycerol 3-phosphate => 3-(Imidazol-4-yl)-2-oxopropyl phosphate. D-erythro-1-(Imidazol-4-yl)glycerol 3-phosphate <=> 3-(Imidazol-4-yl)-2-oxopropyl phosphate + H2O (R03457, EC 4.2.1.19). Catalysed by imidazoleglycerol-phosphate dehydratase: hisB (CGOTT_07645).
Step 7: 3-(Imidazol-4-yl)-2-oxopropyl phosphate => L-Histidinol phosphate. L-Histidinol phosphate + 2-Oxoglutarate <=> 3-(Imidazol-4-yl)-2-oxopropyl phosphate + L-Glutamate (R03243, EC 2.6.1.9). Catalysed by histidinol-phosphate aminotransferase: pat (CGOTT_03935), hisC (CGOTT_07650).
Step 8: L-Histidinol phosphate => L-Histidinol. L-Histidinol phosphate + H2O <=> L-Histidinol + Orthophosphate (R03013, EC 3.1.3.15). Catalysed by histidinol-phosphatase: hisN (CGOTT_03130).
Step 9: L-Histidinol => L-Histidinal. L-Histidinol + NAD+ <=> L-Histidinal + NADH + H+ (R03012, EC 1.1.1.23). Catalysed by histidinol dehydrogenase: hisD (CGOTT_07655).
Step 10: L-Histidinal => L-Histidine. L-Histidinal + H2O + NAD+ <=> L-Histidine + NADH + H+ (R01163, EC 1.1.1.23). Catalysed by histidinol dehydrogenase: hisD.

[Tryptophan biosynthesis, chorismate => tryptophan (module M00023, complete in this genome)]
Step 1: Chorismate => Anthranilate. Chorismate + Ammonia <=> Anthranilate + Pyruvate + H2O (R00985, EC 4.1.3.27). Catalysed by anthranilate synthase component I: trpE (CGOTT_11895); anthranilate synthase component II: trpG (CGOTT_11900). Alternatively: Chorismate + L-Glutamine <=> Anthranilate + Pyruvate + L-Glutamate (R00986, EC 4.1.3.27). Catalysed by anthranilate synthase component I: trpE; anthranilate synthase component II: trpG.
Step 2: Anthranilate => N-(5-Phospho-D-ribosyl)anthranilate. N-(5-Phospho-D-ribosyl)anthranilate + Diphosphate <=> Anthranilate + 5-Phospho-alpha-D-ribose 1-diphosphate (R01073, EC 2.4.2.18). Catalysed by anthranilate phosphoribosyltransferase: trpD (CGOTT_11905).
Step 3: N-(5-Phospho-D-ribosyl)anthranilate <=> 1-(2-Carboxyphenylamino)-1-deoxy-D-ribulose 5-phosphate (R03509, EC 5.3.1.24). Catalysed by indole-3-glycerol phosphate synthase / phosphoribosylanthranilate isomerase: trpC2 (CGOTT_11910); phosphoribosyl isomerase A: hisA.
Step 4: 1-(2-Carboxyphenylamino)-1-deoxy-D-ribulose 5-phosphate => Indoleglycerol phosphate. 1-(2-Carboxyphenylamino)-1-deoxy-D-ribulose 5-phosphate <=> Indoleglycerol phosphate + CO2 + H2O (R03508, EC 4.1.1.48). Catalysed by indole-3-glycerol phosphate synthase: trpC1 (CGOTT_07600); indole-3-glycerol phosphate synthase / phosphoribosylanthranilate isomerase: trpC2.
Step 5: Indoleglycerol phosphate => L-Tryptophan. L-Serine + Indoleglycerol phosphate <=> L-Tryptophan + D-Glyceraldehyde 3-phosphate + H2O (R02722, EC 4.2.1.20). Catalysed by tryptophan synthase alpha chain: trpA (CGOTT_11920); tryptophan synthase beta chain: trpB (CGOTT_11915).

[Glycolysis, core module involving three-carbon compounds (module M00002, complete in this genome)]
Step 1: Glycerone phosphate <=> D-Glyceraldehyde 3-phosphate. D-Glyceraldehyde 3-phosphate <=> Glycerone phosphate (R01015, EC 5.3.1.1). Catalysed by triosephosphate isomerase (TIM): tpiA (CGOTT_06240).
Step 2: D-Glyceraldehyde 3-phosphate <=> 3-Phospho-D-glyceroyl phosphate. D-Glyceraldehyde 3-phosphate + Orthophosphate + NAD+ <=> 3-Phospho-D-glyceroyl phosphate + NADH + H+ (R01061, EC 1.2.1.12). Catalysed by glyceraldehyde 3-phosphate dehydrogenase (phosphorylating): gap1 (CGOTT_03800), gap2 (CGOTT_06250).
Step 3: 3-Phospho-D-glyceroyl phosphate <=> 3-Phospho-D-glycerate. ATP + 3-Phospho-D-glycerate <=> ADP + 3-Phospho-D-glyceroyl phosphate (R01512, EC 2.7.2.3). Catalysed by phosphoglycerate kinase: pgk (CGOTT_06245).
Step 4: 3-Phospho-D-glycerate <=> 2-Phospho-D-glycerate. 2-Phospho-D-glycerate <=> 3-Phospho-D-glycerate (R01518, EC 5.4.2.11). Catalysed by 2,3-bisphosphoglycerate-dependent phosphoglycerate mutase: gpmA (CGOTT_01255).
Step 5: 2-Phospho-D-glycerate <=> Phosphoenolpyruvate. 2-Phospho-D-glycerate <=> Phosphoenolpyruvate + H2O (R00658, EC 4.2.1.11). Catalysed by enolase 1/2/3: eno (CGOTT_08685).
Step 6: Phosphoenolpyruvate => Pyruvate. ATP + Pyruvate <=> ADP + Phosphoenolpyruvate (R00200, EC 2.7.1.40). Catalysed by pyruvate kinase: pyk (CGOTT_07590).

[Ornithine biosynthesis, glutamate => ornithine (module M00028, complete in this genome)]
Step 1: L-Glutamate => N-Acetyl-L-glutamate. Acetyl-CoA + L-Glutamate <=> CoA + N-Acetyl-L-glutamate (R00259, EC 2.3.1.1). Catalysed by glutamate N-acetyltransferase / amino-acid N-acetyltransferase: argJ (CGOTT_05555); N-acetylglutamate synthase: CGOTT_10270.
Step 2: N-Acetyl-L-glutamate => N-Acetyl-L-glutamate 5-phosphate. ATP + N-Acetyl-L-glutamate <=> ADP + N-Acetyl-L-glutamate 5-phosphate (R02649, EC 2.7.2.8). Catalysed by acetylglutamate kinase: argB (CGOTT_05560).
Step 3: N-Acetyl-L-glutamate 5-phosphate => N-Acetyl-L-glutamate 5-semialdehyde. N-Acetyl-L-glutamate 5-semialdehyde + Orthophosphate + NADP+ <=> N-Acetyl-L-glutamate 5-phosphate + NADPH + H+ (R03443, EC 1.2.1.38). Catalysed by N-acetyl-gamma-glutamyl-phosphate reductase: argC (CGOTT_05550).
Step 4: N-Acetyl-L-glutamate 5-semialdehyde => N-Acetylornithine. N-Acetylornithine + 2-Oxoglutarate <=> N-Acetyl-L-glutamate 5-semialdehyde + L-Glutamate (R02283, EC 2.6.1.11). Catalysed by acetylornithine/N-succinyldiaminopimelate aminotransferase: argD.
Step 5: N-Acetylornithine => L-Ornithine. N-Acetylornithine + L-Glutamate <=> L-Ornithine + N-Acetyl-L-glutamate (R02282, EC 2.3.1.35). Catalysed by glutamate N-acetyltransferase / amino-acid N-acetyltransferase: argJ.

[Pentose phosphate pathway, non-oxidative phase, fructose-6P => ribose-5P (module M00007, complete in this genome)]
Step 1: D-Fructose 6-phosphate + D-Glyceraldehyde 3-phosphate <=> D-Erythrose 4-phosphate + D-Xylulose 5-phosphate (R01067, EC 2.2.1.1). Catalysed by transketolase: tkt (CGOTT_06210).
Step 2: D-Erythrose 4-phosphate + D-Fructose 6-phosphate <=> Sedoheptulose 7-phosphate + D-Glyceraldehyde 3-phosphate. Sedoheptulose 7-phosphate + D-Glyceraldehyde 3-phosphate <=> D-Erythrose 4-phosphate + D-Fructose 6-phosphate (R08575, EC 2.2.1.2). Catalysed by transaldolase: tal (CGOTT_06215).
Step 3: Sedoheptulose 7-phosphate + D-Glyceraldehyde 3-phosphate <=> D-Ribose 5-phosphate + D-Xylulose 5-phosphate (R01641, EC 2.2.1.1). Catalysed by transketolase: tkt.
Step 4: D-Xylulose 5-phosphate <=> D-Ribulose 5-phosphate. D-Ribulose 5-phosphate <=> D-Xylulose 5-phosphate (R01529, EC 5.1.3.1). Catalysed by ribulose-phosphate 3-epimerase: rpe (CGOTT_06285).
Step 5: D-Ribulose 5-phosphate <=> D-Ribose 5-phosphate. D-Ribose 5-phosphate <=> D-Ribulose 5-phosphate (R01056, EC 5.3.1.6). Catalysed by ribose 5-phosphate isomerase B: rpiB (CGOTT_09280).

[Serine biosynthesis, glycerate-3P => serine (module M00020, complete in this genome)]
Step 1: 3-Phospho-D-glycerate <=> 3-Phosphonooxypyruvate. 3-Phospho-D-glycerate + NAD+ <=> 3-Phosphonooxypyruvate + NADH + H+ (R01513, EC 1.1.1.95). Catalysed by D-3-phosphoglycerate dehydrogenase / 2-oxoglutarate reductase: serA (CGOTT_05215).
Step 2: 3-Phosphonooxypyruvate <=> O-Phospho-L-serine. O-Phospho-L-serine + 2-Oxoglutarate <=> 3-Phosphonooxypyruvate + L-Glutamate (R04173, EC 2.6.1.52). Catalysed by phosphoserine aminotransferase: serC (CGOTT_03370).
Step 3: O-Phospho-L-serine => L-Serine. O-Phospho-L-serine + H2O <=> L-Serine + Orthophosphate (R00582, EC 3.1.3.3). Catalysed by phosphoserine phosphatase: serB2 (CGOTT_09510).

[Citrate cycle, first carbon oxidation, oxaloacetate => 2-oxoglutarate (module M00010, complete in this genome)]
Step 1: Oxaloacetate + Acetyl-CoA => Citrate. Citrate + CoA <=> Acetyl-CoA + H2O + Oxaloacetate (R00351, EC 2.3.3.1, 2.3.3.5). Catalysed by citrate synthase: gltA2 (CGOTT_03375); 2-methylcitrate synthase: prpC2 (CGOTT_02445).
Step 2: Citrate => Isocitrate. Citrate <=> cis-Aconitate + H2O (R01325, EC 4.2.1.3). Catalysed by aconitate hydratase A / 2-methylisocitrate dehydratase: acn (CGOTT_06105). Then: Isocitrate <=> cis-Aconitate + H2O (R01900, EC 4.2.1.3). Catalysed by aconitate hydratase A / 2-methylisocitrate dehydratase: acn. Alternatively: Citrate <=> Isocitrate (R01324, EC 4.2.1.3). Catalysed by aconitate hydratase A / 2-methylisocitrate dehydratase: acn.
Step 3: Isocitrate => 2-Oxoglutarate. Isocitrate + NADP+ <=> Oxalosuccinate + NADPH + H+ (R01899, EC 1.1.1.42). Catalysed by isocitrate dehydrogenase: icd (CGOTT_02335). Then: Oxalosuccinate <=> 2-Oxoglutarate + CO2 (R00268, EC 1.1.1.42). Catalysed by isocitrate dehydrogenase: icd. Alternatively: Isocitrate + NADP+ <=> 2-Oxoglutarate + CO2 + NADPH + H+ (R00267, EC 1.1.1.42). Catalysed by isocitrate dehydrogenase: icd.

[Proline biosynthesis, glutamate => proline (module M00015, complete in this genome)]
Step 1: L-Glutamate => L-Glutamyl 5-phosphate. ATP + L-Glutamate <=> ADP + L-Glutamyl 5-phosphate (R00239, EC 2.7.2.11). Catalysed by glutamate 5-kinase: proB (CGOTT_09105).
Step 2: L-Glutamyl 5-phosphate => L-Glutamate 5-semialdehyde. L-Glutamate 5-semialdehyde + Orthophosphate + NADP+ <=> L-Glutamyl 5-phosphate + NADPH + H+ (R03313, EC 1.2.1.41). Catalysed by glutamate-5-semialdehyde dehydrogenase: proA (CGOTT_09095).
Step 3: L-Glutamate 5-semialdehyde => (S)-1-Pyrroline-5-carboxylate. L-Glutamate 5-semialdehyde <=> (S)-1-Pyrroline-5-carboxylate + H2O (R03314). Non-enzymatic.
Step 4: (S)-1-Pyrroline-5-carboxylate => L-Proline. L-Proline + NADP+ <=> (S)-1-Pyrroline-5-carboxylate + NADPH + H+ (R01251, EC 1.5.1.2). Catalysed by pyrroline-5-carboxylate reductase: proC (CGOTT_01285).

[Arginine biosynthesis, ornithine => arginine (module M00844, complete in this genome)]
Step 1: Carbamoyl phosphate + L-Ornithine => L-Citrulline. Carbamoyl phosphate + L-Ornithine <=> Orthophosphate + L-Citrulline (R01398, EC 2.1.3.3). Catalysed by ornithine carbamoyltransferase: argF (CGOTT_05570).
Step 2: L-Citrulline + L-Aspartate => N-(L-Arginino)succinate. ATP + L-Citrulline + L-Aspartate <=> AMP + Diphosphate + N-(L-Arginino)succinate (R01954, EC 6.3.4.5). Catalysed by argininosuccinate synthase: argG (CGOTT_05580).
Step 3: N-(L-Arginino)succinate => L-Arginine + Fumarate. N-(L-Arginino)succinate <=> Fumarate + L-Arginine (R01086, EC 4.3.2.1). Catalysed by argininosuccinate lyase: argH (CGOTT_05585).

[Cysteine biosynthesis, serine => cysteine (module M00021, complete in this genome)]
Step 1: L-Serine => O-Acetyl-L-serine. L-Serine + Acetyl-CoA <=> O-Acetyl-L-serine + CoA (R00586, EC 2.3.1.30). Catalysed by serine O-acetyltransferase: cysE (CGOTT_09665).
Step 2: O-Acetyl-L-serine + Hydrogen sulfide => L-Cysteine. O-Acetyl-L-serine + Hydrogen sulfide <=> L-Cysteine + Acetate (R00897, EC 2.5.1.47). Catalysed by cysteine synthase: cysK1 (CGOTT_09660).

[Shikimate pathway, phosphoenolpyruvate + erythrose-4P => chorismate (module M00022, partly present)]
Step 1: Phosphoenolpyruvate + D-Erythrose 4-phosphate => 2-Dehydro-3-deoxy-D-arabino-heptonate 7-phosphate. Phosphoenolpyruvate + D-Erythrose 4-phosphate + H2O <=> 2-Dehydro-3-deoxy-D-arabino-heptonate 7-phosphate + Orthophosphate (R01826, EC 2.5.1.54). Catalysed by 3-deoxy-7-phosphoheptulonate synthase: aroG (CGOTT_07940).
Step 2: 2-Dehydro-3-deoxy-D-arabino-heptonate 7-phosphate => 3-Dehydroquinate. 2-Dehydro-3-deoxy-D-arabino-heptonate 7-phosphate <=> 3-Dehydroquinate + Orthophosphate (R03083, EC 4.2.3.4). Catalysed by 3-dehydroquinate synthase: aroB (CGOTT_06400).
Step 3: 3-Dehydroquinate => 3-Dehydroshikimate. 3-Dehydroquinate <=> 3-Dehydroshikimate + H2O (R03084, EC 4.2.1.10). Catalysed by 3-dehydroquinate dehydratase II: aroQ (CGOTT_06395).
Step 4: 3-Dehydroshikimate => Shikimate. Reaction R02413.
Step 5: Shikimate => Shikimate 3-phosphate. ATP + Shikimate <=> ADP + Shikimate 3-phosphate (R02412, EC 2.7.1.71). Catalysed by shikimate kinase: aroK (CGOTT_06405).
Step 6: Shikimate 3-phosphate => 5-O-(1-Carboxyvinyl)-3-phosphoshikimate. Phosphoenolpyruvate + Shikimate 3-phosphate <=> Orthophosphate + 5-O-(1-Carboxyvinyl)-3-phosphoshikimate (R03460, EC 2.5.1.19). Catalysed by 3-phosphoshikimate 1-carboxyvinyltransferase: aroA (CGOTT_02885).
Step 7: 5-O-(1-Carboxyvinyl)-3-phosphoshikimate => Chorismate. 5-O-(1-Carboxyvinyl)-3-phosphoshikimate <=> Chorismate + Orthophosphate (R01714, EC 4.2.3.5). Catalysed by chorismate synthase: aroC (CGOTT_06410).

[Phenylalanine biosynthesis, chorismate => phenylpyruvate => phenylalanine (module M00024, partly present)]
Step 1: Chorismate <=> Prephenate (R01715, EC 5.4.99.5). Catalysed by chorismate mutase: CGOTT_03505.
Step 2: Prephenate => Phenylpyruvate. Prephenate <=> Phenylpyruvate + H2O + CO2 (R01373, EC 4.2.1.51). Catalysed by prephenate dehydratase: pheA (CGOTT_11005).
Step 3: Phenylpyruvate => L-Phenylalanine. L-Phenylalanine + 2-Oxoglutarate <=> Phenylpyruvate + L-Glutamate (R00694, EC 2.6.1.9). Catalysed by histidinol-phosphate aminotransferase: pat, hisC.

[Tyrosine biosynthesis, chorismate => HPP => tyrosine (module M00025, partly present)]
Step 1: Chorismate => Prephenate. Reaction R01715 (CGOTT_03505), as in step 1 of module M00024.
Step 2: Prephenate => 3-(4-Hydroxyphenyl)pyruvate. Prephenate + NAD+ <=> 3-(4-Hydroxyphenyl)pyruvate + CO2 + NADH + H+ (R01728, EC 1.3.1.12). Catalysed by prephenate dehydrogenase: CGOTT_00580.
Step 3: 3-(4-Hydroxyphenyl)pyruvate => L-Tyrosine. L-Tyrosine + 2-Oxoglutarate <=> 3-(4-Hydroxyphenyl)pyruvate + L-Glutamate (R00734, EC 2.6.1.9). Catalysed by histidinol-phosphate aminotransferase: pat, hisC.

[Isoleucine biosynthesis, pyruvate => 2-oxobutanoate (module M00535, partly present)]
Step 1: Pyruvate => (R)-2-Methylmalate. Reaction R07399.
Step 2: (R)-2-Methylmalate => 2-Methylmaleate. (R)-2-Methylmalate <=> 2-Methylmaleate + H2O (R03896, EC 4.2.1.35). Catalysed by 3-isopropylmalate/(R)-2-methylmalate dehydratase large subunit: leuC (CGOTT_05305); 3-isopropylmalate/(R)-2-methylmalate dehydratase small subunit: leuD (CGOTT_05310).
Step 3: 2-Methylmaleate => D-erythro-3-Methylmalate. 2-Methylmaleate + H2O <=> D-erythro-3-Methylmalate (R03898, EC 4.2.1.35). Catalysed by 3-isopropylmalate/(R)-2-methylmalate dehydratase large subunit: leuC; 3-isopropylmalate/(R)-2-methylmalate dehydratase small subunit: leuD.
Step 4: D-erythro-3-Methylmalate => 2-Oxobutanoate. 2-Oxobutanoate + CO2 + NADH + H+ <=> D-erythro-3-Methylmalate + NAD+ (R00994, EC 1.1.1.85). Catalysed by 3-isopropylmalate dehydrogenase: leuB (CGOTT_05220).

[Formaldehyde assimilation, ribulose monophosphate pathway (module M00345, partly present)]
Step 1: D-Ribulose 5-phosphate + Formaldehyde <=> D-arabino-Hex-3-ulose 6-phosphate. Reaction R05338.
Step 2: D-arabino-Hex-3-ulose 6-phosphate <=> D-Fructose 6-phosphate. Reaction R05339.
Step 3: D-Fructose 6-phosphate <=> D-Fructose 1,6-bisphosphate. ATP + D-Fructose 6-phosphate <=> ADP + D-Fructose 1,6-bisphosphate (R00756, EC 2.7.1.11). Catalysed by ATP-dependent phosphofructokinase / diphosphate-dependent phosphofructokinase: pfkA (CGOTT_05080).
Step 4: D-Fructose 1,6-bisphosphate <=> D-Glyceraldehyde 3-phosphate. D-Fructose 1,6-bisphosphate <=> Glycerone phosphate + D-Glyceraldehyde 3-phosphate (R01068, EC 4.1.2.13). Catalysed by fructose-bisphosphate aldolase, class II: fba (CGOTT_10375).

[Further reactions]
L-Threonine => 2-Oxobutanoate. L-Threonine <=> 2-Oxobutanoate + Ammonia (R00996, EC 4.3.1.19). Catalysed by threonine dehydratase: ilvA (CGOTT_07720).
L-Methionine => S-Adenosyl-L-methionine. Orthophosphate + Diphosphate + S-Adenosyl-L-methionine <=> ATP + L-Methionine + H2O (R00177, EC 2.5.1.6). Catalysed by S-adenosylmethionine synthetase: metK (CGOTT_06305).
O-Phospho-L-homoserine => L-Threonine. O-Phospho-L-homoserine + H2O <=> L-Threonine + Orthophosphate (R01466, EC 4.2.3.1). Catalysed by threonine synthase: thrC (CGOTT_08185).
L-Arogenate => L-Phenylalanine. L-Arogenate <=> L-Phenylalanine + H2O + CO2 (R00691, EC 4.2.1.51). Catalysed by prephenate dehydratase: pheA.
D-Ribose 5-phosphate => 5-Phospho-alpha-D-ribose 1-diphosphate. ATP + D-Ribose 5-phosphate <=> AMP + 5-Phospho-alpha-D-ribose 1-diphosphate (R01049, EC 2.7.6.1). Catalysed by ribose-phosphate pyrophosphokinase: prs (CGOTT_03945).
Pyruvate => Oxaloacetate. ATP + Pyruvate + HCO3- <=> ADP + Orthophosphate + Oxaloacetate (R00344, EC 6.4.1.1). Catalysed by pyruvate carboxylase: cfiB (CGOTT_02450).
3-Methyl-2-oxobutanoic acid => alpha-Isopropylmalate. alpha-Isopropylmalate + CoA <=> Acetyl-CoA + 3-Methyl-2-oxobutanoic acid + H2O (R01213, EC 2.3.3.13). Catalysed by 2-isopropylmalate synthase: leuA (CGOTT_00730).
alpha-Isopropylmalate => (2R,3S)-3-Isopropylmalate. (2R,3S)-3-Isopropylmalate <=> alpha-Isopropylmalate (R10170, EC 4.2.1.33). Catalysed by 3-isopropylmalate/(R)-2-methylmalate dehydratase large subunit: leuC; 3-isopropylmalate/(R)-2-methylmalate dehydratase small subunit: leuD.
(2R,3S)-3-Isopropylmalate => 4-Methyl-2-oxopentanoate. (2R,3S)-3-Isopropylmalate + NAD+ <=> 4-Methyl-2-oxopentanoate + CO2 + NADH + H+ (R10052, EC 1.1.1.85). Catalysed by 3-isopropylmalate dehydrogenase: leuB.
L-Aspartate => L-Asparagine. ATP + L-Aspartate + L-Glutamine + H2O <=> AMP + Diphosphate + L-Asparagine + L-Glutamate (R00578, EC 6.3.5.4). Catalysed by asparagine synthase (glutamine-hydrolysing): asnB (CGOTT_08015).
L-Glutamate => L-Glutamine. ATP + L-Glutamate + Ammonia <=> ADP + Orthophosphate + L-Glutamine (R00253, EC 6.3.1.2). Catalysed by glutamine synthetase: glnA1 (CGOTT_08105), glnA2 (CGOTT_08205).
Glycine <=> L-Serine. 5,10-Methylenetetrahydrofolate + Glycine + H2O <=> Tetrahydrofolate + L-Serine (R00945, EC 2.1.2.1). Catalysed by glycine hydroxymethyltransferase: glyA1 (CGOTT_04055).
L-Serine => Pyruvate. L-Serine <=> Pyruvate + Ammonia (R00220, EC 4.3.1.17, 4.3.1.19). Catalysed by L-serine dehydratase: sdaB (CGOTT_06480); threonine dehydratase: ilvA.
2-Oxoglutarate <=> L-Glutamate. L-Alanine + 2-Oxoglutarate <=> Pyruvate + L-Glutamate (R00258, EC 2.6.1.2). Catalysed by alanine-synthesizing transaminase: alaA (CGOTT_10625).
(S)-1-Pyrroline-5-carboxylate => L-Proline. L-Proline + NAD+ <=> (S)-1-Pyrroline-5-carboxylate + NADH + H+ (R01248, EC 1.5.1.2). Catalysed by pyrroline-5-carboxylate reductase: proC.
O-Phospho-L-serine => L-Cysteine. O-Phospho-L-serine + Hydrogen sulfide <=> L-Cysteine + Orthophosphate (R07274, EC 2.5.1.47). Catalysed by cysteine synthase: cysK1.
L-Histidinol => L-Histidine. L-Histidinol + 2 NAD+ + H2O <=> L-Histidine + 2 NADH + 2 H+ (R01158, EC 1.1.1.23). Catalysed by histidinol dehydrogenase: hisD.
L-Leucine <=> 4-Methyl-2-oxopentanoate. L-Leucine + 2-Oxoglutarate <=> 4-Methyl-2-oxopentanoate + L-Glutamate (R01090, EC 2.6.1.42). Catalysed by branched-chain amino acid aminotransferase: ilvE.

[Modules complete in this genome]
Valine/isoleucine biosynthesis, pyruvate => valine / 2-oxobutanoate => isoleucine (M00019)
Serine biosynthesis, glycerate-3P => serine (M00020)
Cysteine biosynthesis, serine => cysteine (M00021)
Tryptophan biosynthesis, chorismate => tryptophan (M00023)
Histidine biosynthesis, PRPP => histidine (M00026)
Ornithine biosynthesis, glutamate => ornithine (M00028)
Citrate cycle, first carbon oxidation, oxaloacetate => 2-oxoglutarate (M00010)
Glycolysis, core module involving three-carbon compounds (M00002)
PRPP biosynthesis, ribose-5P => PRPP (M00005)
Pentose phosphate pathway, non-oxidative phase, fructose-6P => ribose-5P (M00007)
Proline biosynthesis, glutamate => proline (M00015)
Lysine biosynthesis, succinyl-DAP pathway, aspartate => lysine (M00016)
Methionine biosynthesis, aspartate => homoserine => methionine (M00017)
Threonine biosynthesis, aspartate => homoserine => threonine (M00018)
Isoleucine biosynthesis, threonine => 2-oxobutanoate => isoleucine (M00570)
Leucine biosynthesis, 2-oxoisovalerate => 2-oxoisocaproate (M00432)
Arginine biosynthesis, ornithine => arginine (M00844)
